Reactions with no subsystem in an organism or community that the file does not name (part 4 of 9)
Subsystem of r4_preMeneco (LabFisUFV/lista-GEM), a genome-scale metabolic model of an organism or community that the file does not name. It holds 1662 reactions and 696 genes.

- isopentenyl diphosphate + nonaprenyl diphosphate → decaprenyl diphosphate + diphosphate in the lp. cis-prenyltransferase step 07, encoded by ODQ71134.1.
- decaprenyl diphosphate + isopentenyl diphosphate → diphosphate + undecaprenyl diphosphate in the lp. cis-prenyltransferase step 08, encoded by ODQ71134.1.
- isopentenyl diphosphate + undecaprenyl diphosphate → diphosphate + dodecaprenyl diphosphate in the lp. cis-prenyltransferase step 09, encoded by ODQ71134.1.
- dodecaprenyl diphosphate + isopentenyl diphosphate → diphosphate + tridecaprenyl diphosphate in the lp. cis-prenyltransferase step 10, encoded by ODQ71134.1.
- isopentenyl diphosphate + tridecaprenyl diphosphate → diphosphate + tetradecaprenyl diphosphate in the lp. cis-prenyltransferase step 11, encoded by ODQ71134.1.
- isopentenyl diphosphate + tetradecaprenyl diphosphate → diphosphate + pentadecaprenyl diphosphate in the lp. cis-prenyltransferase step 12, encoded by ODQ71134.1.
- isopentenyl diphosphate + pentadecaprenyl diphosphate → diphosphate + hexadecaprenyl diphosphate in the lp. cis-prenyltransferase step 13, encoded by ODQ71134.1.
- hexadecaprenyl diphosphate + isopentenyl diphosphate ⇌ diphosphate + heptadecaprenyl diphosphate in the lp. cis-prenyltransferase step 14, encoded by ODQ71134.1.
- heptadecaprenyl diphosphate + isopentenyl diphosphate ⇌ diphosphate + octadecaprenyl diphosphate in the lp. cis-prenyltransferase step 15, encoded by ODQ71134.1.
- isopentenyl diphosphate + octadecaprenyl diphosphate → diphosphate + nonadecaprenyl diphosphate in the lp. cis-prenyltransferase step 16, encoded by ODQ71134.1.
- isopentenyl diphosphate + nonadecaprenyl diphosphate → diphosphate + icosaprenyl diphosphate in the lp. cis-prenyltransferase step 17, encoded by ODQ71134.1.
- icosaprenyl diphosphate + isopentenyl diphosphate → diphosphate + henicosaprenyl diphosphate in the lp. cis-prenyltransferase step 18, encoded by ODQ71134.1.
- henicosaprenyl diphosphate + isopentenyl diphosphate → diphosphate + docosaprenyl diphosphate in the lp. cis-prenyltransferase step 19, encoded by ODQ71134.1.
- citrate ⇌ cis-aconitate + H2O in the cytosol. citrate to cis-aconitate(3-), cytoplasmic, encoded by ODQ71902.1 or ODQ72528.1 or ODQ71902.1 or ODQ72528.1.
- cis-aconitate + H2O ⇌ isocitrate in the cytosol. cis-aconitate(3-) to isocitrate, encoded by ODQ71902.1 or ODQ72528.1 or ODQ71902.1 or ODQ72528.1.
- isocitrate → glyoxylate + succinate in the cytosol. isocitrate lyase, encoded by ODQ70139.1 or ODQ71547.1 or ODQ70139.1 or ODQ71547.1.
- ammonium + ATP + UTP → ADP + CTP + 2 H+ + phosphate in the cytosol. CTP synthase (NH3), encoded by ODQ75575.1.
- D-arabinose + NAD → D-arabinono-1,4-lactone + H+ + NADH in the cytosol. D-arabinose 1-dehydrogenase (NAD), encoded by ODQ69751.1.
- D-glucitol + NAD → D-fructose + H+ + NADH in the cytosol. D-sorbitol dehydrogenase (D-fructose producing), encoded by ODQ68872.1 or ODQ69370.1 or ODQ70709.1 or ODQ71789.1 or ODQ72102.1 or ODQ72335.1 or ODQ76829.1 or ODQ68872.1 or ODQ69370.1 or ODQ70709.1 or ODQ72102.1 or ODQ72335.1 or ODQ76829.1.
- dCMP + H+ + H2O ⇌ ammonium + dUMP in the cytosol. dCMP deaminase, encoded by ODQ73161.1.
- ATP + dUMP → ADP + dUDP in the cytosol. uridylate kinase (dUMP), encoded by ODQ74429.1.
- dCTP + H+ + H2O → ammonium + dUTP in the cytosol. dCTP deaminase, encoded by ODQ73161.1.
- dUTP + H2O → diphosphate + dUMP + H+ in the cytosol. dUTP diphosphatase, encoded by ODQ71636.1.
- 2'-deoxyadenosine + H+ + H2O → 2'-deoxyinosine + ammonium in the cytosol. deoxyadenosine deaminase, encoded by ODQ72016.1.
- 3'-dephospho-CoA + ATP → ADP + CoA + H+ in the mitochondrion. dephospho-CoA kinase, encoded by ODQ74393.1.
- dihydrofolic acid + H+ + NADPH → NADP(+) + THF in the mitochondrion. dihydrofolate reductase, encoded by ODQ73079.1.
- 7,8-dihydroneopterin → 2-amino-6-(hydroxymethyl)-7,8-dihydropteridin-4-ol + glycolaldehyde in the mitochondrion. dihydroneopterin aldolase, encoded by ODQ70574.1.
- 2-amino-6-(hydroxymethyl)-7,8-dihydropteridin-4-ol + ATP → (2-amino-4-hydroxy-7,8-dihydropteridin-6-yl)methyl trihydrogen diphosphate + AMP + H+ in the mitochondrion. 2-amino-4-hydroxy-6-hydroxymethyldihydropteridine diphosphokinase, encoded by ODQ70574.1.
- (2-amino-4-hydroxy-7,8-dihydropteridin-6-yl)methyl trihydrogen diphosphate + 4-aminobenzoate → 7,8-dihydropteroate + diphosphate in the mitochondrion. dihydropteroate synthase, encoded by ODQ70574.1.
- 2-amino-6-(hydroxymethyl)-7,8-dihydropteridin-4-ol + 4-aminobenzoate → 7,8-dihydropteroate + H2O in the mitochondrion. dihydropteroate synthase, encoded by ODQ70574.1.
- 7,8-dihydroneopterin 3'-phosphate + H2O → 7,8-dihydroneopterin + phosphate in the cytosol. dihydroneopterin monophosphate dephosphorylase, encoded by ODQ71548.1.
- dolichyl D-mannosyl phosphate → dolichyl phosphate + H+ + mannan in the er. dolichyl-phosphate-mannose--protein mannosyltransferase, encoded by ODQ72421.1 or ODQ74174.1 or ODQ76592.1 or ODQ74174.1 or ODQ76592.1 or ODQ72421.1 or ODQ76592.1.
- dolichyl phosphate + UDP-N-acetyl-alpha-D-glucosamine ⇌ N-Acetyl-D-glucosaminyldiphosphodolichol + UMP in the er. UDP-N-acetyl-D-glucosamine:dolichyl-phosphate N-acetyl-D-glucosamine phosphotransferase, encoded by ODQ70604.1.
- dolichyl D-mannosyl phosphate + G10596 ⇌ dolichyl phosphate + G10597 in the er. Dol-P-Man:Man(7)GlcNAc(2)-PP-Dol alpha-1,6-mannosyltransferase (EC 2.4.1.260) (Asparagine-linked glycosylation protein 12) (Dolichyl-P-Man:Man(7)GlcNAc(2)-PP-dolichyl-alpha-1,6-mannosyltransferase) (Extracellular mutant protein 39) (Mannosyltransferase ALG12), encoded by ODQ72479.1.
- Dolichyl beta-D-glucosyl phosphate + G00007 ⇌ dolichyl phosphate + H+ + G10598 in the er. dolichyl beta-D-glucosyl phosphate:D-Man-alpha-(1->2)-D-Man-alpha-(1->2)-D-Man-alpha-(1->3)-[D-Man-alpha-(1->2)-D-Man-alpha-(1->3)-[D-Man-alpha-(1->2)-D-Man-alpha-(1->6)]-D-Man-alpha-(1->6)]-D-Man-beta-(1->4)-D-GlcNAc-beta-(1->4)-D-GlcNAc-diphosphodolichol alpha-1,3-glucosyltransferase, encoded by ODQ75052.1.
- Dolichyl beta-D-glucosyl phosphate + G10598 ⇌ dolichyl phosphate + H+ + G10599 in the er. dolichyl beta-D-glucosyl phosphate:D-Glc-alpha-(1->3)-D-Man-alpha-(1->2)-D-Man-alpha-(1->2)-D-Man-alpha-(1->3)-[D-Man-alpha-(1->2)-D-Man-alpha-(1->3)-[D-Man-alpha-(1->2)-D-Man-alpha-(1->6)]-D-Man-alpha-(1->6)]-D-Man-beta-(1->4)-D-GlcNAc-beta-(1->4)-D-GlcNAc-diphosphodolichol alpha-1,3-glucosyltransferase, encoded by ODQ71135.1.
- dolichyl phosphate + UDP-D-glucose ⇌ UDP + Dolichyl beta-D-glucosyl phosphate in the er. UDPglucose:dolichyl-phosphate beta-D-glucosyltransferase, encoded by ODQ72108.1.
- 6-O-{2-O-[(2-aminoethyl)phosphoryl]-alpha-D-mannosyl-(1->4)-alpha-D-glucosaminyl}-O-acyl-1-phosphatidyl-1D-myo-inositol + dolichyl D-mannosyl phosphate ⇌ dolichyl phosphate + 6-O-{alpha-D-mannosyl-(1->6)-2-O-[(2-aminoethyl)phosphoryl]-alpha-D-mannosyl-(1->4)-alpha-D-glucosaminyl}-O-acyl-1-phosphatidyl-1D-myo-inositol in the er. GPI-anchor assembly, step 7, encoded by ODQ70713.1.
- (1->3)-beta-D-glucan + H2O → D-glucose in the extracellular space. exo-1,3-beta-glucan glucohydrase, encoded by ODQ70559.1.
- iron(2+) + protoporphyrin → ferroheme b + 2 H+ in the mitochondrion. ferrochelatase, encoded by ODQ70774.1.
- farnesyl diphosphate + ferroheme b + H2O → diphosphate + heme o in the mitochondrion. Heme O synthase, encoded by ODQ72219.1.
- heme o + NADH + oxygen → H2O + heme a + NAD in the mitochondrion. heme O monooxygenase, encoded by ODQ71130.1.
- Cytochrome c ⇌ ferroheme b + Apocytochrome c in the mitochondrion. Cytochrome c apocytochrome-c-lyase, encoded by ODQ73172.1.
- fumarate + H2O ⇌ (S)-malate in the mitochondrion. fumarase, encoded by ODQ76133.1.
- (S)-malate + NAD ⇌ H+ + NADH + oxaloacetate in the mitochondrion. malate dehydrogenase, encoded by ODQ71211.1 or ODQ72602.1.
- H2O + oxaloacetate + propionyl-CoA → 2-methylcitrate + CoA + H+ in the mitochondrion. 2-methylcitrate synthase, encoded by ODQ74140.1 or ODQ76391.1.
- 2-methylcitrate ⇌ (2S,3R)-3-hydroxybutane-1,2,3-tricarboxylic acid in the mitochondrion. aconitase, encoded by ODQ70140.1.
- (2S,3R)-3-hydroxybutane-1,2,3-tricarboxylic acid → pyruvate + succinate in the mitochondrion. methylisocitrate lyase, encoded by ODQ70139.1 or ODQ71547.1 or ODQ70139.1 or ODQ71547.1.
- (S)-malate + NAD → CO2 + NADH + pyruvate in the mitochondrion. malic enzyme (NAD), encoded by ODQ72042.1.
- 6-O-[alpha-D-mannosyl-(1->4)-alpha-D-glucosaminyl]-O-acyl-1-phosphatidyl-1D-myo-inositol + phosphatidylethanolamine backbone ⇌ 6-O-{2-O-[(2-aminoethyl)phosphoryl]-alpha-D-mannosyl-(1->4)-alpha-D-glucosaminyl}-O-acyl-1-phosphatidyl-1D-myo-inositol in the er. GPI-anchor assembly, step 6, encoded by ODQ74631.1.
- GTP + H2O → 7,8-dihydroneopterin 3'-triphosphate + formate + H+ in the cytosol. GTP cyclohydrolase I, encoded by ODQ70737.1.
- 7,8-dihydroneopterin 3'-triphosphate + 3 H2O → 7,8-dihydroneopterin + 2 H+ + 3 phosphate in the cytosol. alkaline phosphatase (dihydroneopterin), encoded by ODQ74614.1.
- GTP + 3 H2O → 2,5-diamino-4-hydroxy-6-(5-phosphoribosylamino)pyrimidine + diphosphate + formate + 2 H+ in the cytosol. GTP cyclohydrolase II, encoded by ODQ73670.1.
- 2,5-diamino-4-hydroxy-6-(5-phosphoribosylamino)pyrimidine + H+ + NADPH → 2,5-diamino-6-(5-phosphono)ribitylamino-4(3H)-pyrimidinone + NADP(+) in the cytosol. 2,5-diamino-6-ribosylamino-4(3H)-pyrimidinone 5'-phosphate reductase (NADPH), encoded by ODQ70585.1.
- 2,5-diamino-6-(5-phosphono)ribitylamino-4(3H)-pyrimidinone + H+ + H2O → 5-amino-6-(5-phosphoribitylamino)uracil + ammonium in the cytosol. 2,5-diamino-6-ribitylamino-4(3H)-pyrimidinone 5'-phosphate deaminase, encoded by ODQ72179.1.
- ATP + D-mannose → ADP + D-mannose 6-phosphate + H+ in the cytosol. hexokinase (D-mannose:ATP), encoded by ODQ72957.1 or ODQ76220.1 or ODQ72957.1 or ODQ76220.1.
- D-mannose 1-phosphate ⇌ D-mannose 6-phosphate in the cytosol. phosphomannomutase, encoded by ODQ73238.1.
- ATP + L-histidine + tRNA(His) → AMP + diphosphate + His-tRNA(His) in the mitochondrion. histidyl-tRNA synthetase, encoded by ODQ72769.1.
- (R)-S-lactoylglutathione + H2O → (R)-lactate + glutathione + H+ in the mitochondrion. hydroxyacylglutathione hydrolase, encoded by ODQ75914.1.
- 5-(2-hydroxyethyl)-4-methylthiazole + ATP → 4-methyl-5-(2-phosphonooxyethyl)thiazole + ADP + H+ in the cytosol. hydroxyethylthiazole kinase, encoded by ODQ73699.1.
- diphosphate + H2O → H+ + 2 phosphate in the cytosol. inorganic diphosphatase, encoded by ODQ71884.1.
- diphosphate + H2O → H+ + 2 phosphate in the mitochondrion. inorganic diphosphatase, encoded by ODQ71884.1.
- ATP + L-isoleucine + tRNA(Ile) → AMP + diphosphate + Ile-tRNA(Ile) in the mitochondrion. isoleucyl-tRNA synthetase, encoded by ODQ73260.1.
- ATP + CoA + itaconate ⇌ ADP + itaconyl-CoA + phosphate in the mitochondrion. itaconate-CoA ligase (ADP-forming), encoded by ODQ76583.1 and ODQ74215.1.
- H2O + L-kynurenine → anthranilate + H+ + L-alanine in the cytosol. kynureninase, encoded by ODQ75506.1.
- H+ + L-kynurenine + NADPH + oxygen → 3-hydroxy-L-kynurenine + H2O + NADP(+) in the cytosol. kynurenine 3-monooxygenase, encoded by ODQ75515.1.
- 3-hydroxy-L-kynurenine + H2O → 3-hydroxyanthranilate + L-alanine in the cytosol. 3-hydroxy-L-kynurenine hydrolase, encoded by ODQ75506.1.
- 3-hydroxyanthranilate + oxygen → 2-amino-3-carboxymuconate-6-semialdehyde + H+ in the cytosol. 3-hydroxyanthranilate 3,4-dioxygenase, encoded by ODQ69890.1.
- 1-pyrroline-3-hydroxy-5-carboxylic acid + 2 H2O + NAD ⇌ erythro-4-hydroxy-L-glutamic acid + H+ + NADH in the mitochondrion. L-1-pyrroline-3-hydroxy-5-carboxylate dehydrogenase, encoded by ODQ71890.1.
- H2O + L-4-hydroxyglutamic semialdehyde + NAD ⇌ erythro-4-hydroxy-L-glutamic acid + 2 H+ + NADH in the mitochondrion. L-4-hydroxyglutamate semialdehyde dehydrogenase, encoded by ODQ71890.1.
- L-allothreonine → acetaldehyde + L-glycine in the cytosol. L-allo-threonine aldolase, encoded by ODQ76686.1 or ODQ76686.1.
- 1-pyrroline-3-hydroxy-5-carboxylic acid + 2 H+ + NADPH → L-proline + NADP(+) in the cytosol. L-hydroxyproline reductase (NADP), encoded by ODQ73825.1.
- H+ + methylglyoxal + NADPH → (S)-lactaldehyde + NADP(+) in the cytosol. L-lactaldehyde:NADP+ 1-oxidoreductase, encoded by ODQ69053.1 or ODQ70211.1 or ODQ70901.1 or ODQ71493.1 or ODQ71580.1 or ODQ73518.1 or ODQ74579.1 or ODQ75295.1 or ODQ76080.1 or ODQ69632.1 or ODQ76344.1 or ODQ68886.1 or ODQ70211.1 or ODQ70901.1 or ODQ71493.1 or ODQ73518.1 or ODQ75295.1 or ODQ76080.1.
- (S)-lactaldehyde + H2O + NAD → (S)-lactate + 2 H+ + NADH in the cytosol. lactaldehyde dehydrogenase, encoded by ODQ69632.1 or ODQ76344.1.
- L-glucitol + NAD → H+ + L-sorbose + NADH in the cytosol. L-sorbitol dehydrogenase (L-sorbose-producing), encoded by ODQ68872.1 or ODQ69370.1 or ODQ70709.1 or ODQ72102.1 or ODQ72335.1 or ODQ76829.1.
- NAD + L-iditol ⇌ H+ + L-sorbose + NADH in the cytosol. D-Iditol:NAD+ 2-oxidoreductase, encoded by ODQ68872.1 or ODQ69370.1 or ODQ70709.1 or ODQ72102.1 or ODQ72335.1 or ODQ76829.1.
- L-threonine → 2-oxobutanoate + ammonium in the mitochondrion. L-threonine deaminase, encoded by ODQ69765.1.
- (S)-2,3-epoxysqualene → lanosterol in the cytosol. lanosterol synthase, encoded by ODQ73786.1.
- 2 H+ + lanosterol + 3 NADPH + 3 oxygen → 4,4-dimethyl-5alpha-cholesta-8,14,24-trien-3beta-ol + formate + 4 H2O + 3 NADP(+) in the cytosol. cytochrome P450 lanosterol 14-alpha-demethylase (NADP), encoded by ODQ71221.1 and ODQ74566.1.
- 4,4-dimethyl-5alpha-cholesta-8,14,24-trien-3beta-ol + H+ + NADPH → 14-demethyllanosterol + NADP(+) in the cytosol. C-14 sterol reductase, encoded by ODQ75451.1.
- 14-demethyllanosterol + 3 H+ + 3 NADPH + 3 oxygen → 4beta-methylzymosterol-4alpha-carboxylic acid + 4 H2O + 3 NADP(+) in the cytosol. C-4 sterol methyl oxidase (4,4-dimethylzymosterol), encoded by ODQ72570.1.
- 4beta-methylzymosterol-4alpha-carboxylic acid + NAD → 3-dehydro-4-methylzymosterol + CO2 + H+ + NADH in the cytosol. C-3 sterol dehydrogenase (4-methylzymosterol), encoded by ODQ70337.1.
- 3-dehydro-4-methylzymosterol + H+ + NADPH → 4alpha-methylzymosterol + NADP(+) in the cytosol. C-3 sterol keto reductase (4-methylzymosterol), encoded by ODQ69384.1 or ODQ71715.1.
- 4alpha-methylzymosterol + H+ + NADPH + oxygen → H2O + NADP(+) + zymosterol intermediate 1a in the cytosol. C-4 methyl sterol oxidase, encoded by ODQ72570.1.
- H+ + NADPH + oxygen + zymosterol intermediate 1a → 2 H2O + NADP(+) + zymosterol intermediate 1b in the cytosol. C-4 methyl sterol oxidase, encoded by ODQ72570.1.
- H+ + NADPH + oxygen + zymosterol intermediate 1b → H2O + NADP(+) + zymosterol intermediate 1c in the cytosol. C-4 methyl sterol oxidase, encoded by ODQ72570.1.
- ATP + L-lysine + tRNA(Lys) → AMP + diphosphate + Lys-tRNA(Lys) in the mitochondrion. lysyl-tRNA synthetase, encoded by ODQ71341.1 or ODQ72175.1.
- D-mannose 1-phosphate + GTP + H+ → diphosphate + GDP-alpha-D-mannose in the cytosol. mannose-1-phosphate guanylyltransferase, encoded by ODQ72453.1.
- GDP-alpha-D-mannose + N,N'-diacetylchitobiosyldiphosphodolichol → beta-D-mannosyldiacetylchitobiosyldiphosphodolichol + GDP in the cytosol. beta-1,4 mannosyltransferase, encoded by ODQ73773.1.
- H2O + NAD → AMP + 2 H+ + NMN in the compartment p. NAD diphosphatase, encoded by ODQ76182.1.
- ATP + NAD → ADP + H+ + NADP(+) in the cytosol. NAD kinase, encoded by ODQ73110.1 or ODQ73898.1.
- ATP + NAD → ADP + H+ + NADP(+) in the mitochondrion. NAD kinase, encoded by ODQ73110.1 or ODQ73898.1.
- H2O + NAD → ADP-ribose + H+ + nicotinamide in the nucleus. NAD nucleosidase nuclear, encoded by ODQ73011.1 or ODQ75075.1.
- ATP + deamido-NAD(+) + H2O + L-glutamine ⇌ AMP + diphosphate + H+ + L-glutamate + NAD in the nucleus. NAD synthase, encoded by ODQ72125.1.
- ATP + NADH → ADP + H+ + NADPH in the cytosol. NADH kinase, encoded by ODQ73110.1 or ODQ73898.1.
- ATP + NADH → ADP + H+ + NADPH in the mitochondrion. NADH kinase mitochondrial, encoded by ODQ73110.1 or ODQ73898.1.
- H+ + NADH + ubiquinone-6 → NAD + ubiquinol-6 in the mitochondrion. NADH:ubiquinone oxidoreductase, encoded by ODQ71704.1 or ODQ76470.1.
- H+ + nicotinate + PRPP → diphosphate + nicotinic acid D-ribonucleotide in the mitochondrion. NAPRtase, encoded by ODQ76218.1.
- ATP + H+ + NMN → diphosphate + NAD in the nucleus. nicotinamide-nucleotide adenylyltransferase, encoded by ODQ72442.1.
- 2 H+ + PRPP + quinolinate → CO2 + diphosphate + nicotinic acid D-ribonucleotide in the mitochondrion. nicotinate-nucleotide diphosphorylase (carboxylating), encoded by ODQ74613.1.
- ADP + H2O → AMP + H+ + phosphate in the cytosol. nucleoside diphosphatase, encoded by ODQ71294.1.
- GDP + H2O → GMP + H+ + phosphate in the cytosol. nucleoside diphosphatase, encoded by ODQ71294.1.
- H2O + UDP → H+ + phosphate + UMP in the cytosol. nucleoside diphosphatase, encoded by ODQ71294.1.
- H2O + UDP → H+ + phosphate + UMP in the Golgi apparatus. nucleoside diphosphatase, encoded by ODQ73111.1.
- GTP + H2O → GDP + H+ + phosphate in the cytosol. nucleoside triphosphatase, encoded by ODQ71294.1 or ODQ76171.1 or ODQ69319.1 or ODQ71314.1 or ODQ74182.1 or ODQ69319.1 or ODQ71314.1 or ODQ74182.1 or ODQ69319.1 or ODQ71314.1 or ODQ74182.1.
- H2O + UTP → H+ + phosphate + UDP in the cytosol. nucleoside triphosphatase, encoded by ODQ71294.1.
- H2O + ITP → H+ + IDP + phosphate in the cytosol. nucleoside triphosphatase, encoded by ODQ71294.1.
- GDP + H2O → GMP + H+ + phosphate in the Golgi apparatus. nucleoside-diphosphatase (GDP), Golgi, encoded by ODQ73111.1.
- H+ + orotidine 5'-(dihydrogen phosphate) → CO2 + UMP in the cytosol. orotidine-5'-phosphate decarboxylase, encoded by ODQ72529.1.
- ATP + L-phenylalanine + tRNA(Phe) → AMP + diphosphate + Phe-tRNA(Phe) in the mitochondrion. phenylalanyl-tRNA synthetase, encoded by ODQ72187.1.
- 2 5-aminolevulinate → H+ + 2 H2O + porphobilinogen in the cytosol. porphobilinogen synthase, encoded by ODQ70908.1.
- H2O + 4 porphobilinogen → 4 ammonium + preuroporphyrinogen in the cytosol. hydroxymethylbilane synthase, encoded by ODQ74041.1 or ODQ75713.1.
- guanosine + phosphate ⇌ alpha-D-ribose 1-phosphate(2-) + guanine in the mitochondrion. guanosine phosphorylase, encoded by ODQ76334.1.
- H2O + oxygen + pyridoxamine 5'-phosphate → ammonium + hydrogen peroxide + pyridoxal 5'-phosphate in the cytosol. pyridoxamine 5'-phosphate oxidase, encoded by ODQ75425.1.
- oxygen + pyridoxine → hydrogen peroxide + pyridoxal in the cytosol. pyridoxine oxidase, encoded by ODQ75425.1.
- 1-pyrroline-5-carboxylate + 2 H+ + NADPH → L-proline + NADP(+) in the cytosol. pyrroline-5-carboxylate reductase, encoded by ODQ73825.1.
- ATP + riboflavin → ADP + FMN + H+ in the mitochondrion. riboflavin kinase, encoded by ODQ71124.1.
- ATP + FMN + H+ → diphosphate + FAD in the mitochondrion. FMN adenylyltransferase, encoded by ODQ75166.1.
- ADP + TRX1 → dADP + H2O + TRX1 disulphide in the nucleus. ribonucleotide reductase, encoded by ODQ74377.1 or ODQ74377.1 or ODQ70734.1.
- CDP + TRX1 → dCDP + H2O + TRX1 disulphide in the nucleus. ribonucleotide reductase, encoded by ODQ74377.1 or ODQ74377.1 or ODQ70734.1.
- GDP + TRX1 → dGDP + H2O + TRX1 disulphide in the nucleus. ribonucleotide reductase, encoded by ODQ74377.1 or ODQ74377.1 or ODQ70734.1.
- L-serine + palmitoyl-CoA → 3-ketosphinganine + CO2 + CoA in the er. serine palmitotransferase, encoded by ODQ72563.1 and ODQ72912.1.
- 3-ketosphinganine + 2 H+ + NADPH → NADP(+) + sphinganine in the er. 3-dehydrosphinganine reductase, encoded by ODQ72245.1.
- sphinganine + tetracosanoyl-CoA → ceramide-1 (C24) + CoA + H+ in the er. ceramide-1 synthase (24C), encoded by ODQ76248.1.
- ceramide-1 (C24) + H+ + NADPH + oxygen → ceramide-2 (C24) + H2O + NADP(+) in the er. ceramide-1 hydroxylase (24C), encoded by ODQ74387.1.
- ceramide-2 (C24) + H+ + NADPH + oxygen → ceramide-3 (C24) + H2O + NADP(+) in the er. ceramide-3 synthase (24C), encoded by ODQ73664.1.
- ceramide-3 (C24) + H+ + NADPH + oxygen → ceramide-4 (C24) + H2O + NADP(+) in the er. ceramide-4 synthase (24C), encoded by ODQ73664.1.
- ceramide-1 (C24) + H+ + NADPH + oxygen → ceramide-2' (C24) + H2O + NADP(+) in the er. ceramide-1 hydroxylase (24C), encoded by ODQ73664.1.
- hexacosanoyl-CoA + sphinganine → ceramide-1 (C26) + CoA + H+ in the er. ceramide-1 synthase (26C), encoded by ODQ76248.1.
- ceramide-1 (C26) + H+ + NADPH + oxygen → ceramide-2 (C26) + H2O + NADP(+) in the er. ceramide-1 hydroxylase (26C), encoded by ODQ74387.1.
- ceramide-2 (C26) + H+ + NADPH + oxygen → ceramide-3 (C26) + H2O + NADP(+) in the er. ceramide-3 synthase (26C), encoded by ODQ73664.1.
- ceramide-3 (C26) + H+ + NADPH + oxygen → ceramide-4 (C26) + H2O + NADP(+) in the er. ceramide-4 synthase (26C), encoded by ODQ73664.1.
- ceramide-1 (C26) + H+ + NADPH + oxygen → ceramide-2' (C26) + H2O + NADP(+) in the er. ceramide-1 hydroxylase (26C), encoded by ODQ73664.1.
- H+ + NADPH + oxygen + sphinganine → H2O + NADP(+) + phytosphingosine in the er. phytosphingosine synthesis, encoded by ODQ74387.1.
- phytosphingosine + tetracosanoyl-CoA → ceramide-2 (C24) + CoA + H+ in the er. ceramide-2 synthase (24C), encoded by ODQ76248.1.
- hexacosanoyl-CoA + phytosphingosine → ceramide-2 (C26) + CoA + H+ in the er. ceramide-2 synthase (26C), encoded by ODQ76248.1.
- phytosphingosine + ATP → H+ + phytosphingosine 1-phosphate + ADP in the er. sphingolipid long chain base kinase (phytosphingosine), encoded by ODQ71534.1.
- phytosphingosine 1-phosphate → 2-hydroxyhexadecanal + O-phosphoethanolamine in the er. Phytosphingosine phosphate lyase, encoded by ODQ72973.1.
- H2O + phytosphingosine 1-phosphate → phytosphingosine + phosphate in the er. sphingoid base-phosphate phosphatase (phytosphingosine 1-phosphate), encoded by ODQ76657.1.
- sphinganine + ATP → H+ + sphinganine 1-phosphate + ADP in the er. sphingolipid long chain base kinase (sphinganine), encoded by ODQ71534.1.
- sphinganine 1-phosphate → hexadecanal + O-phosphoethanolamine in the er. sphinganine phosphate lyase, encoded by ODQ72973.1.
- H2O + sphinganine 1-phosphate → sphinganine + phosphate in the er. sphingoid base-phosphate phosphatase (sphinganine 1-phosphatase), encoded by ODQ76657.1.
- H+ + NADH + oxygen + squalene → (S)-2,3-epoxysqualene + H2O + NAD in the er. squalene epoxidase (NAD), encoded by ODQ70861.1.
- H+ + NADPH + oxygen + squalene → (S)-2,3-epoxysqualene + H2O + NADP(+) in the er. squalene epoxidase (NADP), encoded by ODQ70861.1.
- H2O + sucrose → D-fructose + D-glucose in the extracellular space. sucrose hydrolyzing enxyme, encoded by ODQ69462.1 or ODQ71018.1 or ODQ71402.1 or ODQ71430.1 or ODQ76778.1.
- ATP + H+ + sulphate → 5'-adenylyl sulfate + diphosphate in the cytosol. sulfate adenylyltransferase, encoded by ODQ75936.1 or ODQ75937.1.
- 5'-adenylyl sulfate + ATP → 3'-phospho-5'-adenylyl sulfate + ADP + H+ in the cytosol. adenylyl-sulfate kinase, encoded by ODQ75936.1 or ODQ75937.1.
- 3'-phospho-5'-adenylyl sulfate + H2O → 5'-adenylyl sulfate + phosphate in the cytosol. 3'-Phospho-5'-adenylyl sulfate 3'-phosphohydrolase, encoded by ODQ76681.1.
- ATP + L-threonine + tRNA(Thr) → AMP + diphosphate + Thr-tRNA(Thr) in the mitochondrion. threonyl-tRNA synthetase, encoded by ODQ69602.1 or ODQ70116.1.
- isopentenyl diphosphate + pentaprenyl diphosphate → diphosphate + hexaprenyl diphosphate in the mitochondrion. trans-pentaprenyltranstransferase, encoded by ODQ72491.1.
- 4-hydroxybenzoate + hexaprenyl diphosphate → 3-hexaprenyl-4-hydroxybenzoic acid + diphosphate in the mitochondrion. hydroxybenzoate octaprenyltransferase, encoded by ODQ72446.1.
- ATP + L-tryptophan + tRNA(Trp) → AMP + diphosphate + Trp-tRNA(Trp) in the mitochondrion. tryptophanyl-tRNA synthetase, encoded by ODQ71684.1.
- ATP + L-tyrosine + tRNA(Tyr) → AMP + diphosphate + Tyr-tRNA(Tyr) in the mitochondrion. tyrosyl-tRNA synthetase, encoded by ODQ72666.1.
- ATP + UMP → ADP + UDP in the nucleus. UMP kinase, encoded by ODQ74429.1.
- ATP + dUMP → ADP + dUDP in the nucleus. uridylate kinase (dUMP), encoded by ODQ74429.1.
- 4 H+ + uroporphyrinogen III → 4 CO2 + coproporphyrinogen III in the cytosol. uroporphyrinogen decarboxylase (uroporphyrinogen III), encoded by ODQ74305.1.
- coproporphyrinogen III + 2 H+ + oxygen → 2 CO2 + 2 H2O + protoporphyrinogen in the cytosol. coproporphyrinogen oxidase (O2 required), encoded by ODQ72509.1.
- ATP + L-valine + tRNA(Val) → AMP + diphosphate + Val-tRNA(Val) in the mitochondrion. valyl-tRNA synthetase, encoded by ODQ72241.1.
- D-xylose + H+ + NADPH → NADP(+) + xylitol in the cytosol. xylose reductase, encoded by ODQ68886.1 or ODQ70211.1 or ODQ70901.1 or ODQ71493.1 or ODQ73518.1 or ODQ75295.1 or ODQ76080.1.
- ATP + CMP → ADP + CDP in the cytosol. cytidylate kinase (CMP), encoded by ODQ74429.1.
- ATP + pyridoxine → ADP + H+ + pyridoxine 5'-phosphate in the cytosol. pyridoxine kinase, encoded by ODQ75807.1.
- H+ + NADPH + trans-but-2-enoyl-ACP → NADP(+) + butanoyl-ACP in the mitochondrion. enoyl-ACP reductase (butanoyl-ACP), encoded by ODQ68929.1.
- H+ + NADPH + trans-hex-2-enoyl-ACP → NADP(+) + hexanoyl-ACP in the mitochondrion. enoyl-ACP reductase (hexanoyl-ACP), encoded by ODQ68929.1.
- H+ + NADPH + trans-oct-2-enoyl-ACP → NADP(+) + octanoyl-ACP in the mitochondrion. enoyl-ACP reductase (octanoyl-ACP), encoded by ODQ68929.1.
- octanoyl-ACP + Apoprotein ⇌ ACP1 + Protein N6-(octanoyl)lysine in the mitochondrion. octanoyl-[acp]:protein N6-octanoyltransferase, encoded by ODQ73839.1.
- Apoprotein + Lipoyl-[acp] ⇌ ACP1 + Protein N6-(lipoyl)lysine in the mitochondrion. lipoyl-[acp]:protein N6-lipoyltransferase, encoded by ODQ73839.1.
- 2 S-adenosyl-L-methionine + Protein N6-(octanoyl)lysine + 2 Sulfur donor ⇌ 2 L-methionine + Protein N6-(lipoyl)lysine + 2 5'-Deoxyadenosine in the mitochondrion. protein N6-(octanoyl)lysine:sulfur sulfurtransferase, encoded by ODQ73835.1.
- ATP + L-methionine + tRNA(Met) → AMP + diphosphate + Met-tRNA(Met) in the mitochondrion. methionyl-tRNA synthetase, encoded by ODQ71220.1.
- octanoyl-ACP + 2 S-adenosyl-L-methionine + 2 Sulfur donor ⇌ 2 L-methionine + Lipoyl-[acp] + 2 5'-Deoxyadenosine in the mitochondrion. octanoyl-[acp]:sulfur sulfurtransferase, encoded by ODQ73835.1.
- lauroyl-CoA + malonyl-CoA + H+ → CO2 + CoA + 3-oxotetradecanoyl-CoA in the erm. elongase I (3-oxotetradecanoyl-CoA), encoded by ODQ72067.1.
- H+ + 3-oxotetradecanoyl-CoA + NADPH → NADP(+) + (S)-3-hydroxytetradecanoyl-CoA in the erm. B-ketoacyl-CoA reductase ((S)-3-hydroxytetradecanoyl-CoA), encoded by ODQ71577.1.
- (S)-3-hydroxytetradecanoyl-CoA ⇌ H2O + trans-tetradec-2-enoyl-CoA in the erm. B-hydroxyacyl-CoA dehydratase (trans-tetradec-2-enoyl-CoA), encoded by ODQ76563.1.
- H+ + NADPH + trans-tetradec-2-enoyl-CoA → myristoyl-CoA + NADP(+) in the erm. trans-2-enoyl-CoA reductase (n-C14:0CoA), encoded by ODQ71255.1 or ODQ72730.1.
- malonyl-CoA + H+ + myristoyl-CoA → CO2 + CoA + 3-oxopalmitoyl-CoA in the erm. elongase I (3-oxopalmitoyl-CoA), encoded by ODQ72067.1.
- H+ + 3-oxopalmitoyl-CoA + NADPH → NADP(+) + (S)-3-hydroxypalmitoyl-CoA in the erm. B-ketoacyl-CoA reductase ((S)-3-hydroxypalmitoyl-CoA), encoded by ODQ71577.1.
- (S)-3-hydroxypalmitoyl-CoA ⇌ H2O + trans-hexadec-2-enoyl-CoA in the erm. B-hydroxyacyl-CoA dehydratase (trans-hexadec-2-enoyl-CoA), encoded by ODQ76563.1.
- H+ + NADPH + trans-hexadec-2-enoyl-CoA → palmitoyl-CoA + NADP(+) in the erm. trans-2-enoyl-CoA reductase (n-C16:0CoA), encoded by ODQ71255.1 or ODQ72730.1.
- malonyl-CoA + H+ + palmitoyl-CoA → CO2 + CoA + 3-oxooctadecanoyl-CoA in the erm. elongase II (3-oxooctadecanoyl-CoA), encoded by ODQ72067.1.
- H+ + 3-oxooctadecanoyl-CoA + NADPH → NADP(+) + 3-hydroxyoctadecanoyl-CoA in the erm. B-ketoacyl-CoA reductase (3-hydroxyoctadecanoyl-CoA), encoded by ODQ71577.1.
- 3-hydroxyoctadecanoyl-CoA ⇌ H2O + trans-octadec-2-enoyl-CoA in the erm. B-hydroxyacyl-CoA dehydratase (trans-octadec-2-enoyl-CoA), encoded by ODQ76563.1.
- H+ + NADPH + trans-octadec-2-enoyl-CoA → stearoyl-CoA + NADP(+) in the erm. trans-2-enoyl-CoA reductase (n-C18:0CoA), encoded by ODQ71255.1 or ODQ72730.1.
- malonyl-CoA + H+ + stearoyl-CoA → CO2 + CoA + 3-oxoicosanoyl-CoA in the erm. elongase II or III (3-oxoicosanoyl-CoA), encoded by ODQ72067.1.
- H+ + 3-oxoicosanoyl-CoA + NADPH → NADP(+) + 3-hydroxyicosanoyl-CoA in the erm. B-ketoacyl-CoA reductase (3-hydroxyicosanoyl-CoA), encoded by ODQ71577.1.
- 3-hydroxyicosanoyl-CoA ⇌ H2O + trans-icos-2-enoyl-CoA in the erm. B-hydroxyacyl-CoA dehydratase (trans-icos-2-enoyl-CoA), encoded by ODQ76563.1.
- H+ + NADPH + trans-icos-2-enoyl-CoA → icosanoyl-CoA + NADP(+) in the erm. trans-2-enoyl-CoA reductase (n-C20:0CoA), encoded by ODQ71255.1 or ODQ72730.1.
- malonyl-CoA + H+ + icosanoyl-CoA → CO2 + CoA + 3-oxodocosanoyl-CoA in the erm. elongase II or III (3-oxodocosanoyl-CoA), encoded by ODQ72067.1.
- H+ + 3-oxodocosanoyl-CoA + NADPH → NADP(+) + 3-hydroxydocosanoyl-CoA in the erm. B-ketoacyl-CoA reductase (3-hydroxydocosanoyl-CoA), encoded by ODQ71577.1.
- 3-hydroxydocosanoyl-CoA ⇌ H2O + trans-docos-2-enoyl-CoA in the erm. B-hydroxyacyl-CoA dehydratase (trans-docos-2-enoyl-CoA), encoded by ODQ76563.1.
- H+ + NADPH + trans-docos-2-enoyl-CoA → docosanoyl-CoA + NADP(+) in the erm. trans-2-enoyl-CoA reductase (n-C22:0CoA), encoded by ODQ71255.1 or ODQ72730.1.
- malonyl-CoA + H+ + docosanoyl-CoA → CO2 + CoA + 3-oxotetracosanoyl-CoA in the erm. elongase II or III (3-oxotetracosanoyl-CoA), encoded by ODQ72067.1.
- H+ + 3-oxotetracosanoyl-CoA + NADPH → NADP(+) + 3-hydroxytetracosanoyl-CoA in the erm. B-ketoacyl-CoA reductase (3-hydroxytetracosanoyl-CoA), encoded by ODQ71577.1.
- 3-hydroxytetracosanoyl-CoA ⇌ H2O + trans-tetracos-2-enoyl-CoA in the erm. B-hydroxyacyl-CoA dehydratase (trans-tetracos-2-enoyl-CoA), encoded by ODQ76563.1.
- H+ + NADPH + trans-tetracos-2-enoyl-CoA → tetracosanoyl-CoA + NADP(+) in the erm. trans-2-enoyl-CoA reductase (n-C24:0CoA), encoded by ODQ71255.1 or ODQ72730.1.
- malonyl-CoA + H+ + tetracosanoyl-CoA → CO2 + CoA + 3-oxohexacosanoyl-CoA in the erm. elongase III (3-oxohexacosanoyl-CoA), encoded by ODQ72067.1.
- H+ + 3-oxohexacosanoyl-CoA + NADPH → NADP(+) + (S)-3-hydroxyhexacosanoyl-CoA in the erm. B-ketoacyl-CoA reductase ((S)-3-hydroxyhexacosanoyl-CoA), encoded by ODQ71577.1.
- (S)-3-hydroxyhexacosanoyl-CoA ⇌ H2O + trans-hexacos-2-enoyl-CoA in the erm. B-hydroxyacyl-CoA dehydratase (trans-hexacos-2-enoyl-CoA), encoded by ODQ76563.1.
- H+ + NADPH + trans-hexacos-2-enoyl-CoA → NADP(+) + hexacosanoyl-CoA in the erm. trans-2-enoyl-CoA reductase (n-C26:0CoA), encoded by ODQ71255.1 or ODQ72730.1.
- H+ + stearoyl-CoA + oxygen + NADH → 2 H2O + NAD + oleoyl-CoA in the erm. stearoyl-CoA desaturase (n-C18:0CoA -> n-C18:1CoA), ER membrane, encoded by ODQ73471.1.
- oleoyl-CoA + episterol ⇌ CoA + episteryl oleate in the erm. acyl-CoA:sterol acyltransferase (oleoyl-CoA:episterol), ER membrane, encoded by ODQ70416.1 or ODQ75508.1.
- oleoyl-CoA + ergosterol ⇌ CoA + ergosteryl oleate in the erm. acyl-CoA:sterol acyltransferase (oleoyl-CoA:ergosterol), ER membrane, encoded by ODQ70416.1 or ODQ75508.1.
- oleoyl-CoA + fecosterol ⇌ CoA + fecosteryl oleate in the erm. acyl-CoA:sterol acyltransferase (oleoyl-CoA:fecosterol), ER membrane, encoded by ODQ70416.1 or ODQ75508.1.
- oleoyl-CoA + lanosterol ⇌ CoA + lanosteryl oleate in the erm. acyl-CoA:sterol acyltransferase (oleoyl-CoA:lanosterol), ER membrane, encoded by ODQ70416.1 or ODQ75508.1.
- oleoyl-CoA + zymosterol ⇌ CoA + zymosteryl oleate in the erm. acyl-CoA:sterol acyltransferase (oleoyl-CoA:zymosterol), ER membrane, encoded by ODQ70416.1 or ODQ75508.1.
- H+ + oxygen + NADH + oleoyl-CoA → linoleoyl-CoA + 2 H2O + NAD in the erm. oleoyl-CoA desaturase (n-C18:1CoA - n-C18:2CoA), ER membrane, encoded by ODQ73471.1.
- linoleoyl-CoA + 1-acyl-sn-glycerol 3-phosphate (16:0) → phosphatidate (1-16:0, 2-18:2) + CoA in the erm. 1-acyl-sn-glycerol-3-phosphate acyltransferase (1-16:0, 2-18:2), endoplasmic reticulum membrane, encoded by RHTO_05332 or RHTO_06718.
- phosphatidate (1-16:0, 2-18:2) + H+ + CTP ⇌ CDP-diacylglycerol (1-16:0, 2-18:2) + diphosphate in the erm. CDP-diacylglycerol synthase (1-16:0, 2-18:2), endoplasmic reticulum membrane, encoded by RHTO_01718.
- CDP-diacylglycerol (1-16:0, 2-18:2) + myo-inositol → 1-phosphatidyl-1D-myo-inositol (1-16:0, 2-18:2) + H+ + CMP in the erm. PI synthase (1-16:0, 2-18:2), endoplasmic reticulum membrane, encoded by RHTO_02741.
- CDP-diacylglycerol (1-16:0, 2-18:2) + L-serine → phosphatidyl-L-serine (1-16:0, 2-18:2) + H+ + CMP in the erm. PS synthase (1-16:0, 2-18:2), endoplasmic reticulum membrane, encoded by RHTO_00574.
- phosphatidate (1-16:0, 2-18:2) + H2O → diglyceride (1-16:0, 2-18:2) + phosphate in the erm. PA phosphatase (1-16:0, 2-18:2), endoplasmic reticulum membrane, encoded by RHTO_04894.
- diglyceride (1-16:0, 2-18:2) + CDP-choline → phosphatidylcholine (1-16:0, 2-18:2) + H+ + CMP in the erm. cholinephosphotransferase (1-16:0, 2-18:2), endoplasmic reticulum membrane, encoded by RHTO_00276.
- phosphatidylcholine (1-16:0, 2-18:2) + diglyceride (1-16:0, 2-18:1) ⇌ triglyceride (1-16:0, 2-18:1, 3-18:2) + 1-acylglycerophosphocholine (16:0) in the erm. PC (1-16:0, 2-18:2) diacylglycerol (1-16:0, 2-18:1) acyltransferase, endoplasmic reticulum membrane, encoded by RHTO_01945.
- phosphatidylcholine (1-18:0, 2-18:2) + diglyceride (1-16:0, 2-18:1) ⇌ triglyceride (1-16:0, 2-18:1, 3-18:2) + 1-acylglycerophosphocholine (18:0) in the erm. PC (1-18:0, 2-18:2) diacylglycerol (1-16:0, 2-18:1) acyltransferase, endoplasmic reticulum membrane, encoded by RHTO_01945.
- phosphatidylethanolamine (1-16:0, 2-18:2) + diglyceride (1-16:0, 2-18:1) ⇌ triglyceride (1-16:0, 2-18:1, 3-18:2) + 1-acylglycerophosphoethanolamine (16:0) in the erm. PE (1-16:0, 2-18:2) diacylglycerol (1-16:0, 2-18:1) acyltransferase, endoplasmic reticulum membrane, encoded by RHTO_01945.
- phosphatidylethanolamine (1-18:0, 2-18:2) + diglyceride (1-16:0, 2-18:1) ⇌ triglyceride (1-16:0, 2-18:1, 3-18:2) + 1-acylglycerophosphoethanolamine (18:0) in the erm. PE (1-18:0, 2-18:2) diacylglycerol (1-16:0, 2-18:1) acyltransferase, endoplasmic reticulum membrane, encoded by RHTO_01945.
- diglyceride (1-16:0, 2-18:1) + phosphatidylethanolamine (1-18:0, 2-18:1) ⇌ triglyceride (1-16:0, 2-18:1, 3-18:1) + 1-acylglycerophosphoethanolamine (18:0) in the erm. PE (1-18:0, 2-18:1) diacylglycerol (1-16:0, 2-18:1) acyltransferase, endoplasmic reticulum membrane, encoded by RHTO_01945.
- diglyceride (1-16:0, 2-18:1) + phosphatidylcholine (1-16:0, 2-18:1) ⇌ triglyceride (1-16:0, 2-18:1, 3-18:1) + 1-acylglycerophosphocholine (16:0) in the erm. PC (1-16:0, 2-18:1) diacylglycerol (1-16:0, 2-18:1) acyltransferase, endoplasmic reticulum membrane, encoded by RHTO_01945.
- diglyceride (1-16:0, 2-18:1) + phosphatidylcholine (1-18:0, 2-18:1) ⇌ triglyceride (1-16:0, 2-18:1, 3-18:1) + 1-acylglycerophosphocholine (18:0) in the erm. PC (1-18:0, 2-18:1) diacylglycerol (1-16:0, 2-18:1) acyltransferase, endoplasmic reticulum membrane, encoded by RHTO_01945.